Transport in Bacteroides fragilis
Subsystem of 817.0 (lanl/friendlyNets), a genome-scale metabolic model of Bacteroides fragilis. It holds 79 reactions and 75 genes.
The model file names no subsystems; reactions are grouped by the subsystem or pathway that their identifiers have in BiGG, VMH, KEGG or MetaCyc, so a group may be only a fragment of its pathway.

1. ADNt2r
   H+ [extracellular space] + Adenosine [extracellular space] <-> Adenosine [cytosol] + H+ [cytosol]
   Genes: WP_008767999.1

2. Transport of dicarboxylates, extracellular, EC 2.A.56.-.-
   Fumarate [extracellular space] + H+ [extracellular space] <-> Fumarate [cytosol] + H+ [cytosol]
   Genes: WP_005808836.1

3. Urea transport via facilitate diffusion
   Urea [extracellular space] <-> Urea [cytosol]
   Genes: WP_234062955.1

4. hydrogenase (ubiquinone-8: 2 protons) (periplasm), EC 1.18.99.1
   H2 [cytosol] + Ubiquinone-8 [cytosol] + 2 H+ [cytosol] -> Ubiquinol-8 [cytosol] + 2 H+ [extracellular space]
   Genes: WP_005786918.1

5. Transport of succinate, extracellular, EC 2.A.56.-.-
   Succinate [extracellular space] + H+ [extracellular space] <-> Succinate [cytosol] + H+ [cytosol]
   Genes: WP_005808836.1

6. Lead (Pb+2) ABC transporter
   Pb [cytosol] + H2O [cytosol] + ATP [cytosol] -> Pb [extracellular space] + ADP [cytosol] + Phosphate [cytosol] + H+ [cytosol]
   Genes: WP_234080062.1

7. deoxyuridine transport in via proton symport (periplasm)
   Deoxyuridine [extracellular space] + H+ [extracellular space] <-> Deoxyuridine [cytosol] + H+ [cytosol]
   Genes: WP_008767999.1

8. phosphate ABC transporter permease protein
   PPi [cytosol] + H+ [cytosol] -> PPi [extracellular space] + H+ [extracellular space]
   Genes: WP_005790607.1

9. Na+/Proline-L symporter
   L-Proline [extracellular space] + Na+ [extracellular space] <-> L-Proline [cytosol] + Na+ [cytosol]
   Genes: WP_234079945.1

10. Cadmium-translocating P-type ATPase, EC 3.6.3.3, 3.6.3.46, 3.A.3.-.-
   Cd2+ [cytosol] + H2O [cytosol] + ATP [cytosol] -> Cd2+ [extracellular space] + ADP [cytosol] + Phosphate [cytosol] + H+ [cytosol]
   Genes: WP_234080062.1

11. cadminum transport out via antiport
   H+ [extracellular space] + K+ [extracellular space] + Cd2+ [cytosol] <-> H+ [cytosol] + K+ [cytosol] + Cd2+ [extracellular space]
   Genes: WP_005815400.1

12. Cob(1)alamin transport via ABC system (periplasm), EC 3.6.3.33
   Cbl [extracellular space] + H2O [cytosol] + ATP [cytosol] -> Cbl [cytosol] + ADP [cytosol] + Phosphate [cytosol] + H+ [cytosol]
   Genes: WP_129659493.1 or WP_005812882.1 or WP_032562930.1 or WP_234080017.1 or WP_234080018.1 or WP_005785797.1

13. INSt2r
   Inosine [extracellular space] + H+ [extracellular space] <-> H+ [cytosol] + Inosine [cytosol]
   Genes: WP_008767999.1

14. Transport of cytidine, extracellular
   Cytidine [extracellular space] + H+ [extracellular space] <-> H+ [cytosol] + Cytidine [cytosol]
   Genes: WP_008767999.1

15. Transport of thymidine, extracellular
   Thymidine [extracellular space] + H+ [extracellular space] <-> Thymidine [cytosol] + H+ [cytosol]
   Genes: WP_008767999.1

16. chromate transport out via proton antiport, EC 2.A.51.-.-
   chromate [cytosol] + H+ [extracellular space] <-> chromate [extracellular space] + H+ [cytosol]
   Genes: WP_005814907.1 or WP_010993290.1

17. potassium irreversible transport via proton symporter, EC 2.A.37.-.-
   K+ [extracellular space] + H+ [extracellular space] <-> K+ [cytosol] + H+ [cytosol]
   Genes: WP_005785058.1 or WP_008658690.1 or WP_234080084.1

18. phosphate-transporting ATPase, EC 3.6.3.27, 3.A.1.7.-, 7.3.2.1
   Phosphate [extracellular space] + H2O [cytosol] + ATP [cytosol] -> ADP [cytosol] + 2 Phosphate [cytosol] + H+ [cytosol]
   Genes: WP_005788578.1 or WP_225549370.1 or WP_234080411.1 or WP_005788575.1 or WP_008660099.1 or WP_005784896.1 or WP_234098750.1 or WP_005784898.1 or WP_005785358.1

19. cytochrome oxidase bo3 (ubiquinol-8: 2.5 protons)
   0.5 O2 [cytosol] + 2.5 H+ [cytosol] + Ubiquinol-8 [cytosol] -> H2O [cytosol] + 2.5 H+ [extracellular space] + Ubiquinone-8 [cytosol]
   Genes: (WP_005786920.1 and WP_005786918.1) or WP_005783488.1

20. Transport of deoxyadenosine, extracellular
   Deoxyadenosine [extracellular space] + H+ [extracellular space] <-> Deoxyadenosine [cytosol] + H+ [cytosol]
   Genes: WP_008767999.1

21. Uridine permease
   Uridine [extracellular space] + H+ [extracellular space] <-> H+ [cytosol] + Uridine [cytosol]
   Genes: WP_008767999.1

22. Transport of deoxycytidine, extracellular
   Deoxycytidine [extracellular space] + H+ [extracellular space] <-> H+ [cytosol] + Deoxycytidine [cytosol]
   Genes: WP_008767999.1

23. spermidine transport via ABC system, EC 3.6.3.31
   Spermidine [extracellular space] + H2O [cytosol] + ATP [cytosol] -> ADP [cytosol] + Phosphate [cytosol] + H+ [cytosol] + Spermidine [cytosol]
   Genes: WP_005778456.1 or WP_234080279.1 or WP_005788414.1 or WP_008769055.1

24. D-xylose transport in via proton symport
   Xylose [extracellular space] + H+ [extracellular space] <-> H+ [cytosol] + Xylose [cytosol]
   Genes: WP_005793958.1

25. Butyro-betaine ABC transport
   Butyro-betaine [extracellular space] + H2O [cytosol] + ATP [cytosol] -> Butyro-betaine [cytosol] + ADP [cytosol] + Phosphate [cytosol] + H+ [cytosol]
   Genes: WP_005798933.1 and WP_032590434.1 and WP_009292952.1

26. deoxyguanosine transport in via proton symport (periplasm)
   Deoxyguanosine [extracellular space] + H+ [extracellular space] <-> H+ [cytosol] + Deoxyguanosine [cytosol]
   Genes: WP_008767999.1

27. putrescine transport via ABC system, EC 3.6.3.31
   Putrescine [extracellular space] + H2O [cytosol] + ATP [cytosol] -> Putrescine [cytosol] + ADP [cytosol] + Phosphate [cytosol] + H+ [cytosol]
   Genes: WP_005778456.1 or WP_234080279.1 or WP_005788414.1 or WP_008769055.1

28. D-glucuronate transport via proton symport, reversible, EC 2.A.1.14.-
   Glucuronate [extracellular space] + H+ [extracellular space] <-> Glucuronate [cytosol] + H+ [cytosol]
   Genes: WP_005785084.1

29. Xanthine ion-coupled transport, EC 2.A.40.-.-
   XAN [extracellular space] + H+ [extracellular space] <-> XAN [cytosol] + H+ [cytosol]
   Genes: WP_005790376.1

30. NADH dehydrogenase (ubiquinone-8 & 3.5 protons), EC 1.6.5.3
   NADH [cytosol] + 4.5 H+ [cytosol] + Ubiquinone-8 [cytosol] <-> NAD [cytosol] + 3.5 H+ [extracellular space] + Ubiquinol-8 [cytosol]
   Genes: WP_135186693.1 and WP_005785038.1 and WP_005775585.1 and WP_005785048.1 and WP_135186693.1 and WP_008769486.1 and WP_005785044.1 and WP_005775579.1 and WP_005785036.1 and WP_005785046.1 and WP_005785040.1

31. deoxyinosine transport in via proton symport (periplasm)
   Deoxyinosine [extracellular space] + H+ [extracellular space] <-> Deoxyinosine [cytosol] + H+ [cytosol]
   Genes: WP_008767999.1

32. D-galacturonate transport via proton symport, reversible, EC 2.A.1.14.-
   D-Galacturonate [extracellular space] + H+ [extracellular space] <-> H+ [cytosol] + D-Galacturonate [cytosol]
   Genes: WP_005785084.1

33. K(+)-importing ATPase, EC 3.6.3.10, 3.6.3.12, 7.2.2.d
   H2O [cytosol] + ATP [cytosol] + K+ [extracellular space] -> ADP [cytosol] + Phosphate [cytosol] + H+ [cytosol] + K+ [cytosol]
   Genes: WP_005784490.1 or WP_005801552.1 or WP_032569726.1

34. iron (II) transport via diffusion (extracellular to periplasm)
   Fe2+ [cytosol] <-> Fe2+ [extracellular space]
   Genes: WP_005795491.1

35. L-lactate reversible transport via proton symport
   L-Lactate [extracellular space] + H+ [extracellular space] <-> L-Lactate [cytosol] + H+ [cytosol]
   Genes: WP_234079592.1

36. Glycine betaine transport via ABC system, EC 3.A.1.12.-
   BET [extracellular space] + H2O [cytosol] + ATP [cytosol] -> BET [cytosol] + ADP [cytosol] + Phosphate [cytosol] + H+ [cytosol]
   Genes: WP_009292952.1 or (WP_005798933.1 and WP_032590434.1 and WP_009292952.1)

37. Inorganic phosphate transporter, EC 2.A.20.-.-
   Phosphate [cytosol] + H+ [cytosol] -> Phosphate [extracellular space] + H+ [extracellular space]
   Genes: WP_005790607.1

38. Proton sodium antiport
   H+ [cytosol] + Na+ [extracellular space] <-> H+ [extracellular space] + Na+ [cytosol]
   Genes: WP_234080418.1 or WP_005796581.1 or WP_069108031.1 or WP_005787423.1 or WP_234080418.1 or WP_005796581.1 or WP_069108031.1 or WP_005787423.1 or WP_005788084.1

39. manganese transport in via proton symport, EC 2.A.55.-.-
   Mn2+ [extracellular space] + H+ [extracellular space] -> Mn2+ [cytosol] + H+ [cytosol]
   Genes: WP_005788100.1

40. cobalt (Co+2) transport via diffusion (extracellular to periplasm)
   Co2+ [cytosol] <-> Co2+ [extracellular space]
   Genes: WP_005785927.1 or WP_264440970.1

41. Guanosine ion-coupled transport
   Guanosine [extracellular space] + H+ [extracellular space] <-> H+ [cytosol] + Guanosine [cytosol]
   Genes: WP_008767999.1

42. Nitrate reductase (Ubiquinol-8) (periplasm), EC 1.7.99.4
   Nitrate [cytosol] + 2 H+ [cytosol] + Ubiquinol-8 [cytosol] -> H2O [cytosol] + 2 H+ [extracellular space] + Nitrite [cytosol] + Ubiquinone-8 [cytosol]
   Genes: WP_234079995.1

43. Nitrate reductase cytochrome-c type (2 protons translocated)
   Cytochrome-C-red [cytosol] + 3 H+ [extracellular space] + Nitrate [cytosol] <-> Cytochrome-C-ox [cytosol] + H2O [cytosol] + Nitrite [cytosol]
   Genes: WP_234079995.1

44. arsenobetaine transport in via ABC system
   ARSENOBETAINE [extracellular space] + H2O [cytosol] + ATP [cytosol] -> ARSENOBETAINE [cytosol] + ADP [cytosol] + Phosphate [cytosol] + H+ [cytosol]
   Genes: WP_005798933.1 and WP_032590434.1 and WP_009292952.1

45. Mercury (Hg+2) ABC transporter (periplasm)
   Hg2+ [cytosol] + H2O [cytosol] + ATP [cytosol] -> Hg2+ [extracellular space] + ADP [cytosol] + Phosphate [cytosol] + H+ [cytosol]
   Genes: WP_234080062.1

46. D-malate transport in via proton symport
   D-Malate [extracellular space] + H+ [extracellular space] <-> D-Malate [cytosol] + H+ [cytosol]
   Genes: WP_005808836.1

47. phosphate transport in/out via three Na+ symporter, EC 2.A.58.-.-
   Phosphate [extracellular space] + 3 Na+ [extracellular space] <-> Phosphate [cytosol] + 3 Na+ [cytosol]
   Genes: WP_005791319.1

48. cytochrome oxidase bd (menaquinol-8: 2 protons) (periplasm)
   0.5 O2 [cytosol] + 2 H+ [cytosol] + Menaquinol 8 [cytosol] -> H2O [cytosol] + 2 H+ [extracellular space] + Menaquinone 8 [cytosol]
   Genes: WP_005786918.1 or WP_005783488.1 or WP_005786920.1

49. Crotono-betaine ABC transport
   crotonobetaine [extracellular space] + H2O [cytosol] + ATP [cytosol] -> crotonobetaine [cytosol] + ADP [cytosol] + Phosphate [cytosol] + H+ [cytosol]
   Genes: WP_005798933.1 and WP_032590434.1 and WP_009292952.1

50. L-fucose transport via proton symport
   L-Fucose [extracellular space] + H+ [extracellular space] <-> H+ [cytosol] + L-Fucose [cytosol]
   Genes: WP_008769204.1

51. sulfate transport in via proton symport, EC 2.A.53.-.-
   Sulfate [extracellular space] + H+ [extracellular space] <-> Sulfate [cytosol] + H+ [cytosol]
   Genes: WP_005783567.1

52. Vitamin ABC transport
   Vitamin B12 [extracellular space] + H2O [cytosol] + ATP [cytosol] -> Vitamin B12 [cytosol] + ADP [cytosol] + Phosphate [cytosol] + H+ [cytosol]
   Genes: WP_234080017.1 or WP_234080018.1 or WP_005785797.1 or WP_005812882.1 or WP_032562930.1

53. Uracil permease, EC 2.A.40.-.-
   Uracil [extracellular space] + H+ [extracellular space] <-> H+ [cytosol] + Uracil [cytosol]
   Genes: WP_005794231.1 or WP_005794231.1

54. L-lysine transport out via proton antiport reversible
   L-Lysine [cytosol] + H+ [extracellular space] <-> L-Lysine [extracellular space] + H+ [cytosol]
   Genes: WP_005786014.1

55. adenine transport in via proton symport
   Adenine [extracellular space] + H+ [extracellular space] <-> H+ [cytosol] + Adenine [cytosol]
   Genes: WP_008767999.1

56. Adenosylcobalamin transport via ABC system (periplasm), EC 3.6.3.33
   Calomide [extracellular space] + H2O [cytosol] + ATP [cytosol] -> ADP [cytosol] + Phosphate [cytosol] + H+ [cytosol] + Calomide [cytosol]
   Genes: WP_234080018.1 or WP_005785797.1 or WP_005812882.1 or WP_032562930.1 or WP_234080017.1

57. TRANS-RXN-213.ce
   Oxalate [extracellular space] + Formate [cytosol] <-> Formate [extracellular space] + Oxalate [cytosol]
   Genes: WP_005785475.1

58. H2Ot5
   H2O [cytosol] -> H2O [extracellular space]

59. ATP phosphohydrolase (ferric-ion-transporting), EC 3.6.3.30, 7.2.2.e
   fe3 [extracellular space] + H2O [cytosol] + ATP [cytosol] -> fe3 [cytosol] + ADP [cytosol] + Phosphate [cytosol] + H+ [cytosol]

60. O2 transport via diffusion
   O2 [extracellular space] <-> O2 [cytosol]

61. Methanol diffusion
   Methanol [extracellular space] <-> Methanol [cytosol]

62. CO2 transporter via diffusion
   CO2 [extracellular space] <-> CO2 [cytosol]

63. calcium transport in/out via proton antiporter, EC 2.A.19.-.-
   Ca2+ [extracellular space] + H+ [cytosol] -> Ca2+ [cytosol] + H+ [extracellular space]

64. Heme transport via ABC system
   H2O [cytosol] + ATP [cytosol] + Heme [extracellular space] -> ADP [cytosol] + Phosphate [cytosol] + Heme [cytosol] + H+ [cytosol]

65. Thiamine transporter
   H+ [extracellular space] + Thiamin [extracellular space] -> H+ [cytosol] + Thiamin [cytosol]

66. maltohexaose transport via ABC system (periplasm)
   H2O [cytosol] + ATP [cytosol] + Maltohexaose [extracellular space] -> ADP [cytosol] + Phosphate [cytosol] + H+ [cytosol] + Maltohexaose [cytosol]

67. Biotin ABC transporter
   H2O [cytosol] + ATP [cytosol] + BIOT [extracellular space] -> ADP [cytosol] + Phosphate [cytosol] + H+ [cytosol] + BIOT [cytosol]

68. 1,2 diacylglycerol transport via flipping (periplasm to cytoplasm, n-C18:0)
   1,2-Diacyl-sn-glycerol dioctadecanoyl [extracellular space] -> 1,2-Diacyl-sn-glycerol dioctadecanoyl [cytosol]

69. Reduced glutathione via ABC system (periplasm), EC 7.4.2.i
   H2O [cytosol] + ATP [cytosol] + GSH [extracellular space] -> ADP [cytosol] + Phosphate [cytosol] + GSH [cytosol] + H+ [cytosol]

70. TRANS-RXNBWI-115525
   H+ [cytosol] + fe3 [extracellular space] -> H+ [extracellular space] + fe3 [cytosol]

71. Copper transport via ABC system
   Cu2+ [extracellular space] + H2O [cytosol] + ATP [cytosol] -> Cu2+ [cytosol] + ADP [cytosol] + Phosphate [cytosol] + H+ [cytosol]
   Genes: WP_234080062.1

72. Copper-transporting ATPase, EC 3.6.3.-, 3.6.3.4, 3.A.3.-.-
   H2O [cytosol] + ATP [cytosol] + Cu2+ [cytosol] -> ADP [cytosol] + Phosphate [cytosol] + Cu2+ [extracellular space] + H+ [cytosol]
   Genes: WP_234080062.1

73. zinc transport via ABC system, EC 3.A.1.15.-, 7.2.2.s
   Zn2+ [extracellular space] + H2O [cytosol] + ATP [cytosol] -> Zn2+ [cytosol] + ADP [cytosol] + Phosphate [cytosol] + H+ [cytosol]
   Genes: WP_005797003.1 or WP_009291326.1 or WP_005784764.1

74. ZN2t4
   Zn2+ [cytosol] + H+ [extracellular space] + K+ [extracellular space] <-> Zn2+ [extracellular space] + H+ [cytosol] + K+ [cytosol]
   Genes: WP_005815400.1

75. chloride (Cl-1) transport via diffusion (extracellular to periplasm)
   Cl- [cytosol] <-> Cl- [extracellular space]
   Genes: WP_032497022.1 or WP_032497022.1

76. Chloride/proton antiport
   H+ [cytosol] + 2 Cl- [extracellular space] <-> H+ [extracellular space] + 2 Cl- [cytosol]
   Genes: WP_005801020.1

77. magnesium transport in/out via permease (no H+), EC 1.A.35.-.-
   Mg [cytosol] <-> Mg [extracellular space]
   Genes: WP_005785927.1 or WP_264440970.1

78. Mg2+-importing ATPase, EC 3.6.3.2, 7.2.2.m
   H2O [cytosol] + ATP [cytosol] + Mg [extracellular space] -> ADP [cytosol] + Phosphate [cytosol] + H+ [cytosol] + Mg [cytosol]

79. magnesium (Mg+2) transport in/out via proton antiport (periplasm)
   2 H+ [cytosol] + Mg [extracellular space] -> 2 H+ [extracellular space] + Mg [cytosol]